One subsystem of blankName (saracardoso/Metabolic_Models), a genome-scale metabolic model of Homo sapiens: 73 reactions and 92 genes.

1. MAR01644, EC 4.2.1.107
   3alpha,7alpha,12alpha-trihydroxy-5beta-cholest-24-enoyl-CoA + H2O -> (24R,25R)3alpha,7alpha,12alpha,24-tetrahydroxy-5beta-cholestanoyl-CoA  (mitochondria)
   Genes: ACAA1 and EHHADH and HSD17B4
   Evidence: PMID 10709654

2. MAR01651, EC 1.1.1.35, 1.1.1.211
   (24R,25R)3alpha,7alpha,12alpha,24-tetrahydroxy-5beta-cholestanoyl-CoA + NAD+ <-> 3alpha,7alpha,12alpha-trihydroxy-5beta-24-oxocholestanoyl-CoA + H+ + NADH  (mitochondria)
   Genes: HSD17B10 and HADHA and HADH
   Evidence: PMID 10709654

3. MAR01920, EC 3.1.6.2
   cholesterol-sulfate + H2O -> cholesterol + H+ + sulfate  (cytosol)
   Genes: STS
   Evidence: PMID 1606923, 10049998 Closed in the default model.

4. MAR01924
   cholesterol + STAR -> cholesterol-STAR  (cytosol)
   Genes: STARD7 or STARD8 or STARD13 or STAR or STARD9 or STARD4 or STARD5 or STARD6 or STARD10
   Evidence: PMID 15897605 Closed in the default model.

5. MAR01926
   cholesterol-STAR -> cholesterol + STAR  (mitochondria)
   Evidence: PMID 16973755 Closed in the default model.

6. MAR01927, EC 1.14.13.-
   cholesterol + H+ + NADPH + O2 -> 22beta-hydroxycholesterol + H2O + NADP+  (mitochondria)
   Genes: COQ6 or CYP2E1 or CYP4V2
   Evidence: PMID 9578606, 3024157 Closed in the default model.

7. MAR01928, EC 1.14.15.16
   22beta-hydroxycholesterol + H+ + NADPH + O2 -> 20alpha,22beta dihydroxycholesterol + H2O + NADP+  (mitochondria)
   Genes: CYP11A1
   Evidence: PMID 3024157, 9578606 Closed in the default model.

8. MAR01929, EC 1.14.15.16
   20alpha,22beta dihydroxycholesterol + H+ + NADPH + O2 -> 2 H2O + isocaproic-aldehyde + NADP+ + pregnenolone  (mitochondria)
   Genes: CYP11A1
   Evidence: PMID 9578606, 3024157 Closed in the default model.

9. MAR07935, EC 1.14.15.6
   cholesterol + H+ + NADPH + 2 O2 -> 2 H2O + isocaproic-aldehyde + NADP+ + pregnenolone  (mitochondria)
   Genes: CYP11A1

10. Formation of 21-hydroxypregnenolone, EC 1.14.99.10
   H+ + NADPH + O2 + pregnenolone -> 21-hydroxypregnenolone + H2O + NADP+  (cytosol)
   Genes: CYP21A2 Closed in the default model.

11. Formation of 11-deoxycorticosterone, EC 1.1.1.145, 5.3.3.1
   21-hydroxypregnenolone + NAD+ -> 11-deoxycorticosterone + H+ + NADH  (cytosol)
   Genes: HSD3B1 or HSD3B2 Closed in the default model.

12. MAR01948, EC 1.14.99.10
   17alpha-hydroxypregnenolone + H+ + NADPH + O2 -> 17alpha,21-dihydroxypregnenolone + H2O + NADP+  (cytosol)
   Genes: CYP21A2 Closed in the default model.

13. MAR01949, EC 1.1.1.145, 5.3.3.1
   17alpha,21-dihydroxypregnenolone + NAD+ -> 11-deoxycortisol + H+ + NADH  (cytosol)
   Genes: HSD3B1 or HSD3B2 Closed in the default model.

14. MAR01990, EC 1.14.99.10
   cortisol + H2O + NADP+ -> 21-deoxycortisol + H+ + NADPH + O2  (cytosol)
   Genes: CYP21A2 Closed in the default model.

15. MAR01991, EC 1.14.99.9
   21-deoxycortisol + H2O + NADP+ -> 11beta-hydroxyprogesterone + H+ + NADPH + O2  (cytosol)
   Genes: CYP17A1 Closed in the default model.

16. MAR01992, EC 1.14.99.10
   11beta-hydroxyprogesterone + H+ + NADPH + O2 -> corticosterone + H2O + NADP+  (cytosol)
   Genes: CYP21A2

17. MAR02003, EC 1.1.1.213
   3alpha-hydroxy-5alpha-pregnan-20-one + NADP+ <-> 5alpha-pregnane-3,20-dione + H+ + NADPH  (cytosol)
   Genes: AKR1C2 or AKR1C1 or AKR1C3 or AKR1C4

18. MAR02002, EC 1.3.1.30
   5alpha-pregnane-3,20-dione + NADP+ <-> H+ + NADPH + progesterone  (cytosol)
   Genes: SRD5A3 or SRD5A1 or SRD5A2

19. MAR01993, EC 1.14.15.4
   H+ + NADPH + O2 + progesterone -> 11beta-hydroxyprogesterone + H2O + NADP+  (cytosol)
   Genes: CYP11B1 or CYP11B2

20. MAR02007, EC 1.14.99.10
   H+ + NADPH + O2 + progesterone -> 11-deoxycorticosterone + H2O + NADP+  (cytosol)
   Genes: CYP21A2
   Evidence: PMID 3487786, 3038528

21. MAR07976
   H+ + NADPH + progesterone -> 20alpha-hydroxy-4-pregnen-3-one + NADP+  (cytosol)
   Genes: AKR1C1

22. MAR10066
   20alpha-hydroxy-4-pregnen-3-one + NAD+ -> H+ + NADH + progesterone  (cytosol)
   Genes: AKR1C1
   Evidence: PMID 11013348, 6935192, 10557352, 8172618 Closed in the default model.

23. MAR02004, EC 1.1.1.50
   5alpha-pregnane-3,20-dione + H+ + NADH <-> allopregnanolone + NAD+  (cytosol)
   Genes: AKR1C4
   Evidence: PMID 12416991

24. MAR02005, EC 1.14.99.10
   allopregnanolone + H+ + NADH + O2 -> 21-hydroxyallopregnanolone + H2O + NAD+  (cytosol)
   Genes: CYP21A2
   Evidence: PMID 12376740

25. MAR02009, EC 1.14.15.4
   11-deoxycorticosterone + H+ + NADPH + O2 -> corticosterone + H2O + NADP+  (mitochondria)
   Genes: CYP11B1 or CYP11B2
   Evidence: PMID 2592361, 1741400 Closed in the default model.

26. MAR02010, EC 1.14.15.5
   corticosterone + H+ + NADPH + O2 -> 18-hydroxycorticosterone + H2O + NADP+  (mitochondria)
   Genes: CYP11B2
   Evidence: PMID 2592361, 2256920 Closed in the default model.

27. MAR02011, EC 1.14.15.5
   18-hydroxycorticosterone + H+ + NADPH + O2 -> aldosterone + 2 H2O + NADP+  (mitochondria)
   Genes: CYP11B2
   Evidence: PMID 2592361, 2256920 Closed in the default model.

28. MAR04766, EC 2.4.1.17
   bilirubin + 2 UDP-glucuronate -> bilirubin-bisglucuronoside + 2 UDP  (endoplasmic reticulum)
   Genes: UGT2B10 or UGT2A3 or UGT2B28 or UGT3A1 or UGT2B4 or UGT1A6 or UGT3A2 or UGT2B7 or UGT2A1 or UGT2B15 or UGT2B17 or UGT2B11 or UGT1A5 or UGT1A9 or UGT1A1 or UGT1A8 or UGT1A10 or UGT1A3 or UGT1A7 or UGT1A4
   Evidence: PMID 10575553, 12920162, 16399341 Closed in the default model.

29. MAR06795, EC 1.11.1.8
   2 3,5-diiodo-L-tyrosine + H2O2 -> dehydroalanine + 2 H2O + thyroxine  (cytosol)
   Genes: TPO Closed in the default model.

30. MAR06796, EC 1.11.1.8
   3,5-diiodo-L-tyrosine + 3-iodo-L-tyrosine + H2O2 -> dehydroalanine + 2 H2O + triiodothyronine  (cytosol)
   Genes: TPO Closed in the default model.

31. MAR07930, EC 5.3.3.1
   NAD+ + pregnenolone -> H+ + NADH + progesterone  (cytosol)
   Genes: HSD3B1 or HSD3B2 Closed in the default model.

32. MAR07934, EC 1.14.15.5
   11-deoxycorticosterone + H+ + NADPH + 2 O2 -> aldosterone + 2 H2O + NADP+  (mitochondria)
   Genes: CYP11B2

33. MAR07936, EC 1.14.99.9
   17alpha-hydroxypregnenolone + H+ + NADPH + 0.5 O2 -> acetaldehyde + dehydroepiandrosterone + H2O + NADP+  (endoplasmic reticulum)
   Genes: CYP17A1 Closed in the default model.

34. MAR07954, EC 5.3.3.1
   dehydroepiandrosterone + NAD+ -> 4-androstene-3,17-dione + H+ + NADH  (endoplasmic reticulum)
   Genes: HSD3B1 or HSD3B2 Closed in the default model.

35. MAR07940
   4-androstene-3,17-dione + NADPH + 2 O2 -> estrone + formate + 2 H2O + NADP+  (endoplasmic reticulum)
   Genes: CYP3A43 or CYP2D6 or CYP3A5 or CYP2C18 or CYP2E1 or CYP2J2 or CYP19A1 or CYP1B1 or CYP2C9 or CYP2C8 or CYP1A1 or CYP1A2 or CYP4B1 or CYP2U1 or CYP3A4 or CYP3A7 or CYP2S1 or CYP4F11 or CYP4Z1 or CYP4F12 or CYP4X1 or CYP4F8 or CYP2B6 or CYP2F1 or CYP2A13 or CYP2A7 or CYP2A6 or CYP3A7-CYP3A51P Closed in the default model.

36. MAR07962, EC 2.4.1.17
   estrone + UDP-glucuronate -> estrone-glucuronide + UDP  (endoplasmic reticulum)
   Genes: UGT1A1 or UGT1A8 or UGT1A10

37. MAR07968, EC 1.1.1.62, 1.1.1.64
   estrone + H+ + NADH -> estradiol-17beta + NAD+  (endoplasmic reticulum)
   Genes: HSD17B6 or HSD17B2 or HSD17B1 or HSD17B7 or HSD17B12 or HSD17B11 or HSD17B8 Closed in the default model.

38. MAR07648, EC 2.4.1.17
   estradiol-17beta + UDP-glucuronate -> estradiol-17beta 3-glucuronide + UDP  (endoplasmic reticulum)
   Genes: UGT2B10 or UGT2A3 or UGT2B28 or UGT3A1 or UGT2B4 or UGT1A6 or UGT3A2 or UGT2B7 or UGT2A1 or UGT2B15 or UGT2B17 or UGT2B11 or UGT1A5 or UGT1A9 or UGT1A1 or UGT1A8 or UGT1A10 or UGT1A3 or UGT1A7 or UGT1A4

39. ESTRr
   estradiol-17beta + H+ + NADPH + O2 -> estriol + H2O + NADP+  (endoplasmic reticulum)

40. MAR07984, EC 2.4.1.17
   estriol + UDP-glucuronate -> 16-glucuronide-estriol + UDP  (endoplasmic reticulum)
   Genes: UGT2B28 or UGT2B4 or UGT1A1 or UGT1A8 or UGT1A10 Closed in the default model.

41. MAR02041, EC 1.1.1.62, 1.1.1.64
   estrone [endoplasmic reticulum] + H+ [cytosol] + NADPH [endoplasmic reticulum] -> estradiol-17beta [endoplasmic reticulum] + NADP+ [endoplasmic reticulum]
   Genes: HSD17B6 or HSD17B2 or HSD17B1 or HSD17B7 or HSD17B12 or HSD17B11 or HSD17B8
   Evidence: PMID 19027824

42. Testicular 17-Beta-Hydroxysteroid Dehydrogenase, EC 1.1.1.62
   estrone + H+ + NADPH -> estradiol-17beta + NADP+  (endoplasmic reticulum)
   Genes: HSD17B7
   Evidence: PMID 12732193 Closed in the default model.

43. MAR07955, EC 1.1.1.239
   4-androstene-3,17-dione + H+ + NADH -> NAD+ + testosterone  (endoplasmic reticulum)
   Genes: HSD17B6 or HSD17B2 or HSD17B8 Closed in the default model.

44. MAR07941
   NADPH + 2 O2 + testosterone -> estradiol-17beta + formate + 2 H2O + NADP+  (endoplasmic reticulum)
   Genes: CYP3A43 or CYP2D6 or CYP3A5 or CYP2C18 or CYP2E1 or CYP2J2 or CYP19A1 or CYP1B1 or CYP2C9 or CYP2C8 or CYP1A1 or CYP1A2 or CYP4B1 or CYP2U1 or CYP3A4 or CYP3A7 or CYP2S1 or CYP4F11 or CYP4Z1 or CYP4F12 or CYP4X1 or CYP4F8 or CYP2B6 or CYP2F1 or CYP2A13 or CYP2A7 or CYP2A6 or CYP3A7-CYP3A51P Closed in the default model.

45. MAR07957, EC 1.14.14.1
   H+ + NADPH + O2 + testosterone -> 19-hydroxytestosterone + H2O + NADP+  (endoplasmic reticulum)
   Genes: CYP3A43 or CYP2D6 or CYP3A5 or CYP2C18 or CYP2E1 or CYP2J2 or CYP19A1 or CYP1B1 or CYP2C9 or CYP2C8 or CYP1A1 or CYP1A2 or CYP4B1 or CYP2U1 or CYP3A4 or CYP3A7 or CYP2C19 or CYP2S1 or CYP4F11 or CYP4Z1 or CYP4F12 or CYP4X1 or CYP4F8 or CYP2B6 or CYP2F1 or CYP2A13 or CYP2A7 or CYP2A6 or CYP3A7-CYP3A51P Closed in the default model.

46. MAR07958, EC 1.14.14.1
   H+ + NADPH + O2 + testosterone -> 6beta-hydroxytestosterone + H2O + NADP+  (endoplasmic reticulum)
   Genes: CYP3A7 or CYP3A7-CYP3A51P Closed in the default model.

47. MAR07959, EC 2.4.1.17
   testosterone + UDP-glucuronate -> testosterone glucuronide + UDP  (endoplasmic reticulum)
   Genes: UGT2B28 or UGT2B7 or UGT2B17 or UGT1A1 or UGT1A8 or UGT1A10 Closed in the default model.

48. MAR07939, EC 5.3.3.1
   17alpha-hydroxypregnenolone + NAD+ -> 17alpha-hydroxyprogesterone + H+ + NADH  (endoplasmic reticulum)
   Genes: HSD3B1 or HSD3B2 Closed in the default model.

49. MAR07928, EC 1.14.99.10
   17alpha-hydroxyprogesterone + H+ + NADPH + O2 -> 11-deoxycortisol + H2O + NADP+  (endoplasmic reticulum)
   Genes: CYP21A2 Closed in the default model.

50. MAR07938, EC 1.14.99.9
   17alpha-hydroxyprogesterone + H+ + NADPH + 0.5 O2 -> 4-androstene-3,17-dione + acetaldehyde + H2O + NADP+  (endoplasmic reticulum)
   Genes: CYP17A1 Closed in the default model.

51. MAR07942, EC 1.1.1.146
   cortisone + H+ + NADPH <-> cortisol + NADP+  (endoplasmic reticulum)
   Genes: HSD11B1

52. MAR07943, EC 1.1.1.-
   cortisone + H+ + NADH <-> cortisol + NAD+  (endoplasmic reticulum)
   Genes: HSD11B2

53. RE2768R, EC 2.3.1.65
   cortisol + H+ + NADPH -> 11beta-hydroxyandrost-4-ene-3,17-dione + acetaldehyde + H2O + NADP+  (endoplasmic reticulum)
   Genes: CYP17A1
   Evidence: PMID 10049998

54. MAR07945, EC 3.1.6.2
   estrone 3-sulfate + H2O -> estrone + H+ + sulfate  (endoplasmic reticulum)
   Genes: STS Closed in the default model.

55. MAR07948, EC 3.1.6.2
   H2O + pregnenolone sulfate -> H+ + pregnenolone + sulfate  (endoplasmic reticulum)
   Genes: STS Closed in the default model.

56. MAR07931, EC 5.3.3.1
   NAD+ + pregnenolone -> H+ + NADH + progesterone  (endoplasmic reticulum)
   Genes: HSD3B1 or HSD3B2 Closed in the default model.

57. MAR07932, EC 1.14.99.10
   H+ + NADPH + O2 + progesterone -> 11-deoxycorticosterone + H2O + NADP+  (endoplasmic reticulum)
   Genes: CYP21A2 Closed in the default model.

58. MAR07937, EC 1.14.99.9
   H+ + NADPH + O2 + progesterone -> 17alpha-hydroxyprogesterone + H2O + NADP+  (endoplasmic reticulum)
   Genes: CYP17A1 Closed in the default model.

59. MAR07950, EC 3.1.6.2
   cholesterol-sulfate + H2O -> cholesterol + H+ + sulfate  (endoplasmic reticulum)
   Genes: STS Closed in the default model.

60. MAR07952, EC 3.1.6.2
   dehydroepiandrosterone sulfate + H2O -> dehydroepiandrosterone + H+ + sulfate  (endoplasmic reticulum)
   Genes: STS Closed in the default model.

61. MAR07965, EC 2.4.1.17
   androsterone + UDP-glucuronate -> androsterone-glucuronide + UDP  (endoplasmic reticulum)
   Genes: UGT2B28 or UGT2B7 or UGT2B17 or UGT1A1 or UGT1A8 or UGT1A10

62. MAR07970, EC 1.1.1.270
   androsterone + H+ + NADPH + 1.5 O2 -> 16alpha-hydroxydehydroepiandrosterone + 2 H2O + NADP+  (endoplasmic reticulum)
   Genes: HSD17B7 Closed in the default model.

63. MAR07971, EC 5.3.3.1
   16alpha-hydroxydehydroepiandrosterone + H+ + NADH -> 5alpha-androstane-3,17-dione + H2O + NAD+  (endoplasmic reticulum)
   Genes: HSD3B1 or HSD3B2 Closed in the default model.

64. MAR07972, EC 5.3.3.1
   16alpha-hydroxydehydroepiandrosterone + H+ + NADPH -> 5alpha-androstane-3,17-dione + H2O + NADP+  (endoplasmic reticulum)
   Genes: HSD3B1 or HSD3B2 Closed in the default model.

65. MAR07973, EC 5.3.3.1
   17alpha-hydroxypregnenolone + NAD+ -> 17alpha-hydroxyprogesterone + H+ + NADH  (cytosol)
   Genes: HSD3B1 or HSD3B2 Closed in the default model.

66. MAR01989, EC 1.14.15.4
   17alpha-hydroxyprogesterone + H+ + NADPH + O2 -> 21-deoxycortisol + H2O + NADP+  (cytosol)
   Genes: CYP11B1 or CYP11B2 Closed in the default model.

67. MAR07974, EC 2.8.2.14
   5-alpha-dihydrotestosterone + PAPS -> 5alpha-dihydrotestosterone-sulfate + H+ + PAP  (cytosol)
   Genes: SULT2A1 Closed in the default model.

68. MAR07978, EC 2.8.2.14
   PAPS + testosterone -> H+ + PAP + testosterone sulfate  (cytosol)
   Genes: SULT2A1 Closed in the default model.

69. MAR07980, EC 2.4.1.17
   etiocholanolone + UDP-glucuronate -> etiocholan-3alpha-ol-17-one 3-glucuronide + UDP  (endoplasmic reticulum)
   Genes: UGT1A1 or UGT1A8 or UGT1A10

70. MAR07987, EC 2.4.1.17
   5-alpha-dihydrotestosterone + UDP-glucuronate -> 5alpha-dihydrotestosterone-glucuronide + UDP  (endoplasmic reticulum)
   Genes: UGT2B28 or UGT2B4 or UGT1A1 or UGT1A8 or UGT1A10 Closed in the default model.

71. UDP-Glucuronosyltransferase 1-10 Precursor, Microsomal, EC 2.4.1.17
   bilirubin + UDP-glucuronate <-> bilirubin-monoglucuronoside + UDP  (endoplasmic reticulum)
   Genes: UGT1A8
   Evidence: PMID 7945246

72. Hydroxylation of Androst-4-Ene-3, 17-Dione, EC 1.14.14.1
   4-androstene-3,17-dione + H+ + NADPH + O2 -> H2O + NADP+ + 19-Hydroxyandrost-4-Ene-3,17-Dione  (cytosol)
   Genes: CYP2D6
   Evidence: PMID 21962087 Closed in the default model.

73. ESTR2r, EC 6.2.1.2
   16alpha-hydroxyestrone + H+ + NADH -> estriol + NAD+  (endoplasmic reticulum) Closed in the default model.

Genes: ACAA1, EHHADH, HSD17B4, HSD17B10, HADHA, HADH, STS, STARD7, STARD8, STARD13, STAR, STARD9, STARD4, STARD5, STARD6, STARD10, COQ6, CYP2E1, CYP4V2, CYP11A1, CYP21A2, HSD3B1, HSD3B2, CYP11B1, CYP11B2, CYP17A1, SRD5A3, SRD5A1, SRD5A2, AKR1C2, AKR1C1, AKR1C3, AKR1C4, UGT2B10, UGT2A3, UGT2B28, UGT3A1, UGT2B4, UGT1A6, UGT3A2, UGT2B7, UGT2A1, UGT2B15, UGT2B17, UGT2B11, UGT1A5, UGT1A9, UGT1A1, UGT1A8, UGT1A10, UGT1A3, UGT1A7, UGT1A4, TPO, CYP3A43, CYP2D6, CYP3A5, CYP2C18, CYP2J2, CYP19A1, CYP1B1, CYP2C9, CYP2C8, CYP1A1, CYP1A2, CYP4B1, CYP2U1, CYP3A4, CYP3A7, CYP2S1, CYP4F11, CYP4Z1, CYP4F12, CYP4X1, CYP4F8, CYP2B6, CYP2F1, CYP2A13, CYP2A7, CYP2A6, CYP3A7-CYP3A51P, HSD11B1, HSD11B2, HSD17B6, HSD17B2, HSD17B8, CYP2C19, HSD17B1, HSD17B7, HSD17B12, HSD17B11, SULT2A1

Subsystem: Steroid metabolism